# Lysine biosynthesis - Methanosarcina barkeri Wiesmoor
KEGG pathway mbw00300
Organism: Methanosarcina barkeri Wiesmoor (Prokaryotes > Archaea > Methanobacteriota > Methanosarcina)
Projected from a reference pathway through KEGG orthologs, so not all of it need apply to this organism.
Class: Metabolism > Amino acid metabolism

Lysine biosynthesis, DAP aminotransferase pathway, aspartate => lysine (module M00527, partly present)
Step 1: L-Aspartate => 4-Phospho-L-aspartate. ATP + L-Aspartate <=> ADP + 4-Phospho-L-aspartate (R00480, EC 2.7.2.4). Catalysed by aspartate kinase: MSBRW_0138.
Step 2: 4-Phospho-L-aspartate => L-Aspartate 4-semialdehyde. L-Aspartate 4-semialdehyde + Orthophosphate + NADP+ <=> 4-Phospho-L-aspartate + NADPH + H+ (R02291, EC 1.2.1.11). Catalysed by aspartate-semialdehyde dehydrogenase: MSBRW_0241.
Step 3: L-Aspartate 4-semialdehyde => (2S,4S)-4-Hydroxy-2,3,4,5-tetrahydrodipicolinate. L-Aspartate 4-semialdehyde + Pyruvate <=> (2S,4S)-4-Hydroxy-2,3,4,5-tetrahydrodipicolinate + H2O (R10147, EC 4.3.3.7). Catalysed by 4-hydroxy-tetrahydrodipicolinate synthase: MSBRW_3573.
Step 4: (2S,4S)-4-Hydroxy-2,3,4,5-tetrahydrodipicolinate => 2,3,4,5-Tetrahydrodipicolinate. 2,3,4,5-Tetrahydrodipicolinate + NAD+ + H2O <=> (2S,4S)-4-Hydroxy-2,3,4,5-tetrahydrodipicolinate + NADH + H+ (R04198, EC 1.17.1.8). Catalysed by 4-hydroxy-tetrahydrodipicolinate reductase: MSBRW_3572. Alternatively: 2,3,4,5-Tetrahydrodipicolinate + NADP+ + H2O <=> (2S,4S)-4-Hydroxy-2,3,4,5-tetrahydrodipicolinate + NADPH + H+ (R04199, EC 1.17.1.8). Catalysed by 4-hydroxy-tetrahydrodipicolinate reductase: MSBRW_3572.
Step 5: 2,3,4,5-Tetrahydrodipicolinate <=> LL-2,6-Diaminoheptanedioate. LL-2,6-Diaminoheptanedioate + 2-Oxoglutarate <=> 2,3,4,5-Tetrahydrodipicolinate + L-Glutamate + H2O (R07613, EC 2.6.1.83). Catalysed by LL-diaminopimelate aminotransferase: MSBRW_2122.
Step 6: LL-2,6-Diaminoheptanedioate <=> meso-2,6-Diaminoheptanedioate. Reaction R02735. No gene is listed for this step.
Step 7: meso-2,6-Diaminoheptanedioate => L-Lysine. meso-2,6-Diaminoheptanedioate <=> L-Lysine + CO2 (R00451, EC 4.1.1.20). Catalysed by diaminopimelate decarboxylase: MSBRW_3089.

Further reactions
  2-Oxoglutarate + Acetyl-CoA => (R)-2-Hydroxybutane-1,2,4-tricarboxylate. Acetyl-CoA + H2O + 2-Oxoglutarate <=> (R)-2-Hydroxybutane-1,2,4-tricarboxylate + CoA (R00271, EC 2.3.3.14). Catalysed by methanogen homocitrate synthase: MSBRW_2549.
  (R)-2-Hydroxybutane-1,2,4-tricarboxylate <=> (Z)-But-1-ene-1,2,4-tricarboxylate. (R)-2-Hydroxybutane-1,2,4-tricarboxylate <=> (Z)-But-1-ene-1,2,4-tricarboxylate + H2O (R03444, EC 4.2.1.114). Catalysed by methanogen homoaconitase large subunit: MSBRW_2776; methanogen homoaconitase small subunit: MSBRW_0751, MSBRW_2476.
  (Z)-But-1-ene-1,2,4-tricarboxylate <=> Homoisocitrate. Homoisocitrate <=> (Z)-But-1-ene-1,2,4-tricarboxylate + H2O (R04371, EC 4.2.1.114). Catalysed by methanogen homoaconitase large subunit: MSBRW_2776; methanogen homoaconitase small subunit: MSBRW_0751, MSBRW_2476.
  Homoisocitrate <=> 2-Oxoadipate. Homoisocitrate + NAD+ <=> 2-Oxoadipate + CO2 + NADH + H+ (R01934, EC 1.1.1.87). Catalysed by methanogen homoisocitrate dehydrogenase: MSBRW_0747.
  N-Succinyl-2-L-amino-6-oxoheptanedioate <=> N-Succinyl-LL-2,6-diaminoheptanedioate. N-Succinyl-LL-2,6-diaminoheptanedioate + 2-Oxoglutarate <=> N-Succinyl-2-L-amino-6-oxoheptanedioate + L-Glutamate (R04475, EC 2.6.1.17). Catalysed by acetylornithine/N-succinyldiaminopimelate aminotransferase: MSBRW_0127, MSBRW_1454.
  L-Lysine <=> (2R,3R)-3-Methylornithine (R10010, EC 5.4.99.58). Catalysed by methylornithine synthase: MSBRW_0163.
  (2R,3R)-3-Methylornithine + L-Lysine => (2R,3R)-3-Methylornithinyl-N6-lysine. L-Lysine + (2R,3R)-3-Methylornithine + ATP <=> (2R,3R)-3-Methylornithinyl-N6-lysine + Products of ATP breakdown (R10011, EC 6.3.2.59). Catalysed by 3-methylornithine--L-lysine ligase: MSBRW_0164.
  (2R,3R)-3-Methylornithinyl-N6-lysine => (2R,3R)-3-Methylglutamyl-5-semialdehyde-N6-lysine. (2R,3R)-3-Methylornithinyl-N6-lysine + NAD+ + H2O <=> (2R,3R)-3-Methylglutamyl-5-semialdehyde-N6-lysine + Ammonia + NADH + H+ (R10012, EC 1.4.1.-). Catalysed by 3-methylornithyl-N6-L-lysine dehydrogenase: MSBRW_0166.
  L-Homoserine <=> L-Aspartate 4-semialdehyde. L-Homoserine + NAD+ <=> L-Aspartate 4-semialdehyde + NADH + H+ (R01773, EC 1.1.1.3). Catalysed by homoserine dehydrogenase: MSBRW_2837.
  L-Homoserine <=> L-Aspartate 4-semialdehyde. L-Homoserine + NADP+ <=> L-Aspartate 4-semialdehyde + NADPH + H+ (R01775, EC 1.1.1.3). Catalysed by homoserine dehydrogenase: MSBRW_2837.

Modules complete in this genome
  2-Oxocarboxylic acid chain extension, 2-oxoglutarate => 2-oxoadipate => 2-oxopimelate => 2-oxosuberate (M00608)
